AGORA2 Streptococcus pneumoniae 1974M1 LZD: genome-scale metabolic model of Streptococcus pneumoniae 1974M1 LZD (version 2.01)
AGORA2 reconstructs the metabolism of human-associated microbes: drafts from KBase/ModelSEED refined with the DEMETER pipeline (Heinken et al. 2023, PMID 36658342).

The model has 1098 reactions, 946 metabolites and 626 genes. Metabolites by compartment: cytosol 802, extracellular space 144.

Subsystems (reactions, genes):
- Exchange/demand reaction: 157, 109
- Transport, extracellular: 142, 122
- Glycerophospholipid metabolism: 123, 15
- Fatty acid synthesis: 92, 3
- Nucleotide interconversion: 53, 24
- Cell wall biosynthesis: 51, 18
- Glycolysis/gluconeogenesis: 30, 29
- Folate metabolism: 23, 17
- Valine, leucine, and isoleucine metabolism: 22, 12
- Pyrimidine synthesis: 22, 15
- Ubiquinone and other terpenoid-quinone biosynthesis: 21, 0
- Methionine and cysteine metabolism: 20, 23
- Starch and sucrose metabolism: 19, 7
- Peptide metabolism: 18, 2
- Pentose phosphate pathway: 16, 15
- Pyruvate metabolism: 15, 17
- Arginine and proline metabolism: 14, 10
- Aminosugar metabolism: 13, 13
- Glycine, serine, alanine, and threonine metabolism: 12, 9
- Vitamin B12 metabolism: 11, 1
- Purine synthesis: 11, 11
- Vitamin B2 metabolism: 11, 9
- Phenylalanine metabolism: 11, 12
- NAD metabolism: 11, 9
- Galactose metabolism: 10, 11
- CoA synthesis: 9, 9
- Terpenoid backbone biosynthesis: 9, 1
- Thiamine metabolism: 9, 12
- Lysine metabolism: 8, 8
- Alanine and aspartate metabolism: 8, 10
- Tryptophan metabolism: 8, 11
- Plant polysaccharide degradation: 8, 1
- Purine catabolism: 7, 6
- Heme synthesis: 7, 2
- Pyrimidine catabolism: 7, 8
- Pentose and glucuronate interconversions: 6, 4
- Glutamate metabolism: 6, 5
- Fructose and mannose metabolism: 6, 6
- Glutathione metabolism: 5, 3
- Drug metabolism: 5, 4
- Squalene and cholesterol synthesis: 5, 5
- Vitamin B6 metabolism: 4, 5
- Nucleotide salvage pathway: 4, 4
- Reactions with no subsystem: 4, 5
- Urea cycle: 4, 2
- Tetrahydrobiopterin metabolism: 3, 2
- Cholesterol metabolism: 3, 2
- Hyaluronan metabolism: 3, 0
- Inositol phosphate metabolism: 3, 1
- Propanoate metabolism: 3, 4
- Tyrosine metabolism: 3, 4
- Butanoate metabolism: 2, 5
- Fatty acid oxidation: 2, 3
- Citric acid cycle: 2, 0
- tRNA Charging: 2, 1
- ROS detoxification: 2, 2
- Benzoate degradation: 1, 1
- Ascorbate and aldarate metabolism: 1, 1
- Biotin metabolism: 1, 3
- Lipopolysaccharide biosynthesis: 1, 1
- Miscellaneous: 1, 1
- Biosynthesis of siderophore group nonribosomal peptides: 1, 1
- Glyoxylate and dicarboxylate metabolism: 1, 1
- Oxidative phosphorylation: 1, 1
- Lipoate metabolism: 1, 1
- Others: 1, 2
- Sulfur metabolism: 1, 2
- Methane metabolism: 1, 0
- Unassigned: 1, 2